One subsystem of KBase model GCF_000747345.1, a genome-scale metabolic model of Bacillus sp. X1(2014): 21 reactions and 18 genes.
The model file names no subsystems; reactions are grouped by the subsystem or pathway that their identifiers have in BiGG, VMH, KEGG or MetaCyc, so a group may be only a fragment of its pathway.

reaction | equation | compartment | EC | gene rule | PMID
(2S,3S)-3-hydroxy-2-methylbutanoyl-CoA:NAD+ oxidoreductase | NAD + 2-methyl-3-hydroxy-butyryl-CoA ⇌ NADH + H+ + 2-Methylacetoacetyl-CoA | cytosol | 1.1.1.178, 1.1.1.35 | HW35_RS12690 and HW35_RS06780 | -
acetyl-CoA:propanoyl-CoA 2-C-acetyltransferase | Acetyl-CoA + Propionyl-CoA ⇌ CoA + 2-Methylacetoacetyl-CoA | cytosol | 2.3.1.16, 2.3.1.9 | HW35_RS08780 or (HW35_RS09195 and HW35_RS06775 and HW35_RS12695) | -
2-methylpropanoyl-CoA:enzyme N6-(dihydrolipoyl)lysine S-(2-methylpropanoyl)transferase | Dihydrolipoamide + Isobutyryl-CoA ⇌ CoA + S-(2-Methylpropionyl)-dihydrolipoamide | cytosol | 2.3.1.168 | HW35_RS03660 | -
rxn07431 | Lipoamide + 2-Methyl-1-hydroxypropyl-TPP ⇌ TPP + S-(2-Methylpropionyl)-dihydrolipoamide | cytosol | 1.2.4.4 | HW35_RS03665 and HW35_RS03670 | -
rxn07434 | TPP + H+ + 3MOP → CO2 + 2-Methyl-1-hydroxybutyl-TPP | cytosol | 1.2.4.4 | HW35_RS03665 and HW35_RS03670 | -
rxn07435 | Lipoamide + 2-Methyl-1-hydroxybutyl-TPP ⇌ TPP + S-(2-Methylbutanoyl)-dihydrolipoamide-E | cytosol | 1.2.4.4 | HW35_RS03665 and HW35_RS03670 | -
rxn07433 | Lipoamide + 3-Methyl-1-hydroxybutyl-TPP ⇌ TPP + S-(3-Methylbutanoyl)-dihydrolipoamide-E | cytosol | 1.2.4.4 | HW35_RS03665 and HW35_RS03670 | -
rxn07430 | TPP + H+ + 3-Methyl-2-oxobutanoate → CO2 + 2-Methyl-1-hydroxypropyl-TPP | cytosol | 1.2.4.4 | HW35_RS03665 and HW35_RS03670 | -
rxn07432 | TPP + H+ + 4MOP → CO2 + 3-Methyl-1-hydroxybutyl-TPP | cytosol | 1.2.4.4 | HW35_RS03665 and HW35_RS03670 | -
3-methylbutanoyl-CoA:enzyme N6-(dihydrolipoyl)lysine S-(3-methylbutanoyl)transferase | Dihydrolipoamide + Isovaleryl-CoA ⇌ CoA + S-(3-Methylbutanoyl)-dihydrolipoamide-E | cytosol | 2.3.1.168 | HW35_RS03660 | -
(S)-2-methylbutanoyl-CoA:enzyme N6-(dihydrolipoyl)lysine S-(2-methylbutanoyl)transferase | Dihydrolipoamide + 2-Methylbutyryl-CoA ⇌ CoA + S-(2-Methylbutanoyl)-dihydrolipoamide-E | cytosol | 2.3.1.168 | HW35_RS03660 | -
L-Isoleucine:2-oxoglutarate aminotransferase | 2-Oxoglutarate + L-Isoleucine ⇌ L-Glutamate + 3MOP | cytosol | 2.6.1.42 | HW35_RS12650 | -
L-Valine:2-oxoglutarate aminotransferase | 2-Oxoglutarate + L-Valine ⇌ L-Glutamate + 3-Methyl-2-oxobutanoate | cytosol | 2.6.1.42, 2.6.1.6 | HW35_RS12650 | -
L-Leucine:2-oxoglutarate aminotransferase | 2-Oxoglutarate + L-Leucine ⇌ L-Glutamate + 4MOP | cytosol | 2.6.1.42, 2.6.1.6, 2.6.1.67 | HW35_RS12650 | -
L-leucine:NAD+ oxidoreductase(deaminating) | H2O + NAD + L-Leucine ⇌ NADH + NH3 + H+ + 4MOP | cytosol | 1.4.1.9 | HW35_RS03685 | -
L-Valine:NAD+ oxidoreductase(deaminating) | H2O + NAD + L-Valine ⇌ NADH + NH3 + H+ + 3-Methyl-2-oxobutanoate | cytosol | 1.4.1.-, 1.4.1.23, 1.4.1.9 | HW35_RS03685 | -
(S)-3-Hydroxyisobutyryl-CoA hydro-lyase | H2O + Methacrylyl-CoA ⇌ (S)-3-Hydroxyisobutyryl-CoA | cytosol | 4.2.1.17 | HW35_RS14265 and HW35_RS14125 and HW35_RS05185 | -
(2S,3S)-3-Hydroxy-2-methylbutanoyl-CoA hydro-liase | 2-methyl-3-hydroxy-butyryl-CoA ⇌ H2O + Tiglyl-CoA | cytosol | 4.2.1.17 | (HW35_RS14265 and HW35_RS14125 and HW35_RS05185) or HW35_RS06780 | -
Methylmalonyl-CoA epimerase | L-methylmalonyl-CoA ⇌ D-methylmalonyl-CoA | cytosol | 5.1.99.1 | HW35_RS03635 | -
(R)-Methylmalonyl-CoA CoA-carbonylmutase | L-methylmalonyl-CoA ⇌ Succinyl-CoA | cytosol | 5.4.99.2 | HW35_RS03655 and HW35_RS08755 | -
3-Methylcrotonoyl-CoA:carbon-dioxide ligase (ADP-forming) | ATP + H2CO3 + Dimethylacryloyl-CoA ⇌ ADP + Phosphate + H+ + 3-Methylglutaconyl-CoA | cytosol | 6.4.1.4 | HW35_RS15455 | -

Genes: HW35_RS03665, HW35_RS03670, HW35_RS12690, HW35_RS06780, HW35_RS03660, HW35_RS12650, HW35_RS03685, HW35_RS14265, HW35_RS14125, HW35_RS05185, HW35_RS03635, HW35_RS03655, HW35_RS08755, HW35_RS15455, HW35_RS08780, HW35_RS09195, HW35_RS06775, HW35_RS12695

Subsystem: Valine, leucine and isoleucine degradation